One subsystem of AAA028P02Balanced (celawson87/reverseEcology), a genome-scale metabolic model of an organism or community that the file does not name: 4 reactions and 6 genes.

reaction | equation | compartment | EC | gene rule | PMID
cytochrome oxidase bd (menaquinol-8: 2 protons) | 2 H+ [cytoplasm] + Menaquinol 8 [cytoplasm] + 0.5 O2 [cytoplasm] -> H2O [cytoplasm] + Menaquinone 8 [cytoplasm] + 2 H+ [extracellular] | several | - | AAA028P02_AnnotatedGenome.CDS.1471 or AAA028P02_AnnotatedGenome.CDS.1429 or AAA028P02_AnnotatedGenome.CDS.1470 | -
succinate dehyrdogenase | Ubiquinone-8 + FADH2 -> FAD + Ubiquinol-8 | cytoplasm | - | (AAA028P02_AnnotatedGenome.CDS.1432 and AAA028P02_AnnotatedGenome.CDS.1431) or AAA028P02_AnnotatedGenome.CDS.1429 or AAA028P02_AnnotatedGenome.CDS.1430 | -
cytochrome oxidase bo3 (ubiquinol-8: 2.5 protons) | 2.5 H+ [cytoplasm] + 0.5 O2 [cytoplasm] + Ubiquinol-8 [cytoplasm] -> H2O [cytoplasm] + 2.5 H+ [extracellular] + Ubiquinone-8 [cytoplasm] | several | - | unknown genes and AAA028P02_AnnotatedGenome.CDS.1470 and AAA028P02_AnnotatedGenome.CDS.1471 and unknown genes and AAA028P02_AnnotatedGenome.CDS.1429) | -
Succinate:(acceptor) oxidoreductase | Succinate + FAD -> Fumarate + FADH2 | cytoplasm | 1.3.99.1 | AAA028P02_AnnotatedGenome.CDS.1429 or (AAA028P02_AnnotatedGenome.CDS.1432 and unknown gene and AAA028P02_AnnotatedGenome.CDS.1431) or AAA028P02_AnnotatedGenome.CDS.1430 | -

Subsystem: Succinate dehydrogenase